Reactions with no subsystem in an organism or community that the file does not name (part 52 of 167)
Subsystem of consensus_com (YunliEricHsieh/IMIC), a genome-scale metabolic model of an organism or community that the file does not name. It holds 47517 reactions and 12005 genes.

- MNXM3 + MNXM727276 + MNXM8601 => MNXM1 + MNXM11 + MNXM728294 + MNXM18743 in the cytosol_4. MNXR136150_c4, encoded by HLX46_RS01675.
- MNXM3 + MNXM727276 + MNXM8600 => MNXM1 + MNXM11 + MNXM728294 + MNXM16086 in the cytosol_4. MNXR136151_c4, encoded by HLX46_RS01675.
- MNXM3 + MNXM727276 + MNXM8602 => MNXM1 + MNXM11 + MNXM728294 + MNXM18744 in the cytosol_4. MNXR136152_c4, encoded by HLX46_RS01675.
- MNXM3 + MNXM727276 + MNXM3990 => MNXM11 + MNXM728294 + MNXM8749 in the cytosol_4. MNXR136347_c4, encoded by HLX46_RS01675.
- MNXM3 + MNXM727276 + MNXM4586 => MNXM11 + MNXM728294 + MNXM8304 in the cytosol_4. MNXR136348_c4, encoded by HLX46_RS01675.
- MNXM3 + MNXM727276 + MNXM3272 => MNXM11 + MNXM728294 + MNXM8751 in the cytosol_4. MNXR136349_c4, encoded by HLX46_RS01675.
- MNXM3 + MNXM727276 + MNXM3273 => MNXM11 + MNXM728294 + MNXM8753 in the cytosol_4. MNXR136350_c4, encoded by HLX46_RS01675.
- MNXM3 + MNXM727276 + MNXM734130 => MNXM11 + MNXM728294 + MNXM8755 in the cytosol_4. MNXR136352_c4, encoded by HLX46_RS01675.
- MNXM3 + MNXM727276 + MNXM900 => MNXM11 + MNXM728294 + MNXM56353 in the cytosol_4. MNXR136034_c4, encoded by HLX46_RS01010 and HLX46_RS01005 and HLX46_RS01675 and HLX46_RS01000.
- MNXM3 + MNXM727276 + MNXM65309 => MNXM11 + MNXM728294 + MNXM1105956 in the cytosol_4. MNXR136033_c4, encoded by HLX46_RS01010 and HLX46_RS01005 and HLX46_RS01675 and HLX46_RS01000.
- MNXM727276 + MNXM735195 => MNXM1104266 + MNXM1108440 in the cytosol_4. MNXR192512_c4, encoded by HLX46_RS01240.
- MNXM727276 + MNXM740145 => MNXM1104531 + MNXM1277 in the cytosol_4. MNXR153363_c4_r, encoded by HLX46_RS00550.
- MNXM1105985 + MNXM1277 => MNXM727276 + MNXM738205 in the cytosol_4. MNXR135216_c4, encoded by HLX46_RS00550.
- MNXM727276 + MNXM9096 => MNXM1105985 + MNXM1277 in the cytosol_4. MNXR190920_c4_r, encoded by HLX46_RS00550.
- MNXM1277 + MNXM1104535 => MNXM727276 + MNXM730790 in the cytosol_4. MNXR153366_c4, encoded by HLX46_RS00550.
- MNXM727276 + MNXM730792 => MNXM1277 + MNXM1104535 in the cytosol_4. MNXR190204_c4_r, encoded by HLX46_RS00550.
- MNXM727276 + MNXM727677 => MNXM1104266 + MNXM740696 in the cytosol_4. MNXR152849_c4_r, encoded by HLX46_RS01000 or HLX46_RS01005 or HLX46_RS01010 or HLX46_RS01045 or HLX46_RS08715 or HLX46_RS11560 and HLX46_RS01045 or HLX46_RS01920.
- MNXM727276 + MNXM738205 => MNXM1105985 + MNXM1277 in the cytosol_4. MNXR135216_c4_r, encoded by HLX46_RS00550.
- MNXM727276 + MNXM730790 => MNXM1277 + MNXM1104535 in the cytosol_4. MNXR153366_c4_r, encoded by HLX46_RS00550.
- MNXM727276 + MNXM731117 => MNXM1104266 + MNXM738499 in the cytosol_4. MNXR111474_c4_r, encoded by HLX46_RS01235 or HLX46_RS01175 or HLX46_RS11440.
- MNXM727276 + MNXM731112 => MNXM1104266 + MNXM738494 in the cytosol_4. MNXR111478_c4_r, encoded by HLX46_RS01235 or HLX46_RS01175 or HLX46_RS11440.
- MNXM727276 + MNXM731107 => MNXM1104266 + MNXM731086 in the cytosol_4. MNXR111482_c4_r, encoded by HLX46_RS01235 or HLX46_RS01175 or HLX46_RS11440.
- MNXM727276 + MNXM91783 => MNXM1104266 + MNXM1104405 in the cytosol_4. MNXR111520_c4_r, encoded by HLX46_RS01235 or HLX46_RS01175 or HLX46_RS11440.
- H2O + MNXM1104405 => 2 MNXM1 + MNXM727276 + MNXM7161 in the cytosol_4. MNXR111752_c4, no gene assigned.
- MNXM727276 + MNXM739237 => MNXM1104266 + MNXM1106061 in the cytosol_4. MNXR111536_c4_r, encoded by HLX46_RS01235 or HLX46_RS01175 or HLX46_RS11440.
- MNXM727276 + MNXM1104147 => MNXM1106156 + MNXM1103837 in the cytosol_4. MNXR188833_c4_r, encoded by HLX46_RS01235.
- MNXM735438 + MNXM1104435 => MNXM1104661 + MNXM732620 in the cytosol_4. MNXR152834_c4, no gene assigned.
- MNXM8 + MNXM733230 => MNXM1 + MNXM10 + MNXM20 in the cytosol_4. MNXR114634_c4, encoded by HLX46_RS14180.
- MNXM26 + MNXM3159 => MNXM1 + MNXM1104266 + MNXM733231 in the cytosol_4. MNXR173359_c4_r, encoded by HLX46_RS09190.
- MNXM26 + MNXM732471 => H2O + MNXM3314 in the cytosol_4. MNXR112547_c4_r, no gene assigned.
- H2O + MNXM3314 => MNXM26 + MNXM732471 in the cytosol_4. MNXR112547_c4, no gene assigned.
- MNXM26 + MNXM644 => H2O + MNXM164994 in the cytosol_4. MNXR95477_c4_r, encoded by HLX46_RS10555.
- H2O + MNXM164994 => MNXM26 + MNXM644 in the cytosol_4. MNXR95477_c4, encoded by HLX46_RS10555.
- MNXM26 + MNXM5116 => H2O + MNXM1107574 in the cytosol_4. MNXR109369_c4_r, encoded by HLX46_RS08975.
- H2O + MNXM1107574 => MNXM26 + MNXM5116 in the cytosol_4. MNXR109369_c4, encoded by HLX46_RS08975.
- MNXM644 => MNXM529 in the cytosol_4. MNXR97143_c4, encoded by HLX46_RS02525.
- MNXM3 + MNXM529 + MNXM741611 => MNXM1 + MNXM9 + MNXM40333 + MNXM1446 in the cytosol_4. MNXR105013_c4, encoded by HLX46_RS03190.
- MNXM3 + MNXM1104679 + MNXM1446 => MNXM1 + MNXM9 + MNXM40333 + MNXM732168 in the cytosol_4. MNXR148841_c4, encoded by HLX46_RS03185.
- MNXM3 + MNXM529 + MNXM741612 => MNXM1 + MNXM9 + MNXM40333 + MNXM1446 in the cytosol_4. MNXR147821_c4, encoded by HLX46_RS03190.
- MNXM529 => MNXM644 in the cytosol_4. MNXR97143_c4_r, encoded by HLX46_RS02525.
- H2O + MNXM729663 => MNXM729302 + MNXM159 + MNXM738068 in the cytosol_4. MNXR151548_c4, encoded by HLX46_RS03340 or HLX46_RS11115.
- MNXM738068 + MNXM727657 => MNXM1 + MNXM124865 + MNXM1105116 in the cytosol_4. MNXR147877_c4, encoded by HLX46_RS05620.
- MNXM738068 + MNXM1103718 + MNXM735771 => 2 MNXM1 + MNXM11 + MNXM1103302 + MNXM730898 in the cytosol_4. MNXR188696_c4, encoded by HLX46_RS07715.
- MNXM738068 + MNXM683581 => MNXM1105732 + MNXM683582 in the cytosol_4. MNXR177585_c4, encoded by HLX46_RS08135.
- 2 MNXM169 + MNXM683582 + MNXM8251 => MNXM728294 + 2 MNXM178 + MNXM683581 + MNXM730271 in the cytosol_4. MNXR177586_c4, encoded by HLX46_RS08135.
- MNXM738068 + MNXM820 => MNXM1 + MNXM25 + MNXM729663 in the cytosol_4. MNXR147683_c4_r, encoded by HLX46_RS03340.
- H2O + MNXM729663 => MNXM729302 + MNXM23 + MNXM123 in the cytosol_4. MNXR151505_c4, encoded by HLX46_RS01635 or HLX46_RS03340 or HLX46_RS11115.
- H2O + MNXM37 => MNXM729302 + MNXM741173 in the cytosol_4. MNXR100030_c4, encoded by HLX46_RS06805 or HLX46_RS11945.
- H2O + MNXM3 + MNXM37 + MNXM1103300 => 2 MNXM1 + MNXM11 + MNXM728294 + MNXM741173 + MNXM8 in the cytosol_4. MNXR190938_c4, encoded by HLX46_RS02085.
- H2O + MNXM8 + MNXM734590 => 2 MNXM1 + MNXM10 + MNXM222 in the cytosol_4. MNXR100060_c4, encoded by HLX46_RS00205 or HLX46_RS03685 or HLX46_RS09100 or HLX46_RS12775.
- MNXM8 + MNXM731214 => MNXM1 + MNXM10 + MNXM741247 in the cytosol_4. MNXR144966_c4, encoded by HLX46_RS09160.
- H2O + MNXM8 + MNXM1895 => 2 MNXM1 + MNXM10 + MNXM1312 in the cytosol_4. MNXR100083_c4, no gene assigned.
- H2O + MNXM1312 => MNXM192 + MNXM117 in the cytosol_4. MNXR100467_c4, encoded by HLX46_RS09945.
- MNXM117 + MNXM733673 => H2O + MNXM584 in the cytosol_4. MNXR95767_c4_r, no gene assigned.
- H2O + MNXM584 => MNXM117 + MNXM733673 in the cytosol_4. MNXR95767_c4, no gene assigned.
- MNXM8 + MNXM1091799 => MNXM1 + MNXM10 + MNXM1091888 in the cytosol_4. MNXR158015_c4, encoded by HLX46_RS06105.
- MNXM8 + MNXM1091845 => MNXM1 + MNXM10 + MNXM1091917 in the cytosol_4. MNXR158016_c4, encoded by HLX46_RS06105.
- MNXM8 + MNXM1091778 => MNXM1 + MNXM10 + MNXM1091872 in the cytosol_4. MNXR158017_c4, encoded by HLX46_RS06105.
- MNXM8 + MNXM1091822 => MNXM1 + MNXM10 + MNXM1091902 in the cytosol_4. MNXR158018_c4, encoded by HLX46_RS06105.
- MNXM8 + MNXM1091801 => MNXM1 + MNXM10 + MNXM1091890 in the cytosol_4. MNXR158019_c4, encoded by HLX46_RS06105.
- MNXM8 + MNXM1091773 => MNXM1 + MNXM10 + MNXM1091869 in the cytosol_4. MNXR158020_c4, encoded by HLX46_RS06105.
- MNXM8 + MNXM1104721 => MNXM1 + MNXM10 + MNXM1104699 in the cytosol_4. MNXR188200_c4, encoded by HLX46_RS06105.
- MNXM8 + MNXM1091791 => MNXM1 + MNXM10 + MNXM1091880 in the cytosol_4. MNXR158025_c4, encoded by HLX46_RS06105.
- MNXM8 + MNXM1091775 => MNXM1 + MNXM10 + MNXM1091871 in the cytosol_4. MNXR158026_c4, encoded by HLX46_RS06105.
- MNXM8 + MNXM1091781 => MNXM1 + MNXM10 + MNXM1091873 in the cytosol_4. MNXR158027_c4, encoded by HLX46_RS06105.
- MNXM8 + MNXM1104724 => MNXM1 + MNXM10 + MNXM1093448 in the cytosol_4. MNXR145162_c4, encoded by HLX46_RS06105.
- MNXM8 + MNXM1104726 => MNXM1 + MNXM10 + MNXM1103776 in the cytosol_4. MNXR188207_c4, encoded by HLX46_RS06105.
- MNXM8 + MNXM1106166 => MNXM1 + MNXM10 + MNXM1104713 in the cytosol_4. MNXR192518_c4, encoded by HLX46_RS06105.
- MNXM1105921 + MNXM8 => MNXM1 + MNXM10 + MNXM305 in the cytosol_4. MNXR145203_c4, encoded by HLX46_RS11485 or HLX46_RS13720.
- H2O + MNXM8 + MNXM305 => 2 MNXM1 + MNXM10 + MNXM1572 in the cytosol_4. MNXR105358_c4, encoded by HLX46_RS00205 or HLX46_RS01470 or HLX46_RS01905 or HLX46_RS03685 or HLX46_RS03735 or HLX46_RS03775 or HLX46_RS08810 or HLX46_RS11480 or HLX46_RS12755 or HLX46_RS13215 or HLX46_RS13285.
- MNXM8 + MNXM741109 => MNXM1 + MNXM10 + MNXM1602 in the cytosol_4. MNXR100878_c4, encoded by HLX46_RS11175 or HLX46_RS13135.
- MNXM8 + MNXM90126 => MNXM1 + MNXM10 + MNXM1107898 in the cytosol_4. MNXR191290_c4, no gene assigned.
- MNXM8 + MNXM1608 => MNXM13 + MNXM23 + MNXM10 in the cytosol_4. MNXR101339_c4, encoded by HLX46_RS13135.
- H2O + MNXM8 => 2 MNXM1 + MNXM728294 + MNXM355 in the cytosol_4. MNXR145755_c4, encoded by HLX46_RS07040 or HLX46_RS10245.
- H2O + MNXM355 => MNXM729302 + MNXM1108016 in the cytosol_4. MNXR101969_c4, encoded by HLX46_RS12265.
- H2O + MNXM355 => MNXM9 + MNXM1101283 in the cytosol_4. MNXR188509_c4, encoded by HLX46_RS08215.
- MNXM3 + MNXM8 => MNXM1 + MNXM5 + MNXM40333 in the cytosol_4. MNXR101882_c4, encoded by HLX46_RS08060.
- H2O + MNXM8 => MNXM1 + MNXM1104545 + MNXM216 in the cytosol_4. MNXR145761_c4, no gene assigned.
- H2O + MNXM1104545 => 2 MNXM1 + MNXM728294 + MNXM1104056 in the cytosol_4. MNXR152012_c4, encoded by HLX46_RS06995 or HLX46_RS08080 or HLX46_RS11370.
- H2O + MNXM216 => MNXM729302 + MNXM274 in the cytosol_4. MNXR101977_c4, encoded by HLX46_RS08860 or HLX46_RS09620.
- H2O + MNXM3 + MNXM1104453 + MNXM274 => MNXM1 + MNXM11 + MNXM9 + MNXM40333 + MNXM1108016 in the cytosol_4. MNXR188489_c4, encoded by HLX46_RS02025.
- MNXM8 + MNXM727604 => MNXM1 + MNXM10 + MNXM541 in the cytosol_4. MNXR102527_c4, encoded by HLX46_RS03485 or HLX46_RS05070 or HLX46_RS14180.
- H2O + MNXM541 => MNXM9 + MNXM392 in the cytosol_4. MNXR123320_c4, encoded by HLX46_RS12875.
- 2 H2O + MNXM8 + MNXM848 => MNXM1 + MNXM10 + MNXM733010 in the cytosol_4. MNXR145234_c4, encoded by HLX46_RS00230.
- MNXM8 + MNXM737312 => MNXM13 + MNXM10 + MNXM153 in the cytosol_4. MNXR146103_c4, encoded by HLX46_RS09075.
- MNXM8 + MNXM736685 => MNXM1 + MNXM10 + MNXM1105810 in the cytosol_4. MNXR189856_c4, encoded by HLX46_RS09695 or HLX46_RS14170.
- MNXM8 + MNXM739346 => MNXM1 + MNXM10 + MNXM740871 in the cytosol_4. MNXR146427_c4, encoded by HLX46_RS03850.
- MNXM90960 + MNXM740871 => 2 MNXM1 + MNXM47447 in the cytosol_4. MNXR109851_c4, encoded by HLX46_RS03840.
- MNXM8 + MNXM729800 => MNXM1 + MNXM10 + MNXM736417 in the cytosol_4. MNXR95708_c4, encoded by HLX46_RS03060.
- MNXM8 + MNXM736417 + MNXM726899 => MNXM1 + MNXM10 + MNXM1854 in the cytosol_4. MNXR109469_c4, encoded by HLX46_RS11570.
- MNXM736417 + MNXM490899 => MNXM726277 in the cytosol_4. MNXR146810_c4, no gene assigned.
- MNXM726277 => MNXM736417 + MNXM490899 in the cytosol_4. MNXR146810_c4_r, no gene assigned.
- MNXM8 + MNXM725944 => MNXM13 + MNXM10 + MNXM159 in the cytosol_4. MNXR106779_c4, encoded by HLX46_RS11175 or HLX46_RS13135.
- H2O + MNXM8 + MNXM735455 => 2 MNXM1 + MNXM10 + MNXM1107769 in the cytosol_4. MNXR147168_c4, encoded by HLX46_RS05310.
- MNXM8 + MNXM909 => MNXM1 + MNXM10 + MNXM310 in the cytosol_4. MNXR101008_c4, encoded by HLX46_RS03370 or HLX46_RS04715 or HLX46_RS14420.
- 2 H2O + MNXM8 + MNXM1105901 => 3 MNXM1 + MNXM10 + MNXM1107695 in the cytosol_4. MNXR145020_c4, encoded by HLX46_RS00205 or HLX46_RS01470 or HLX46_RS01905 or HLX46_RS03685 or HLX46_RS03735 or HLX46_RS03775 or HLX46_RS08810 or HLX46_RS11480 or HLX46_RS12755 or HLX46_RS13215 or HLX46_RS13285.
- H2O + MNXM8 + MNXM940 => 2 MNXM1 + MNXM10 + MNXM738927 in the cytosol_4. MNXR104876_c4, encoded by HLX46_RS00205 or HLX46_RS01470 or HLX46_RS01905 or HLX46_RS03685 or HLX46_RS03735 or HLX46_RS03775 or HLX46_RS08810 or HLX46_RS11480 or HLX46_RS12755 or HLX46_RS13215 or HLX46_RS13285.
- MNXM8 + MNXM736064 => 2 MNXM1 + MNXM10 + MNXM848 in the cytosol_4. MNXR100698_c4, encoded by HLX46_RS00945.
- H2O + MNXM8 + MNXM2992 => 2 MNXM1 + MNXM10 + MNXM1103496 in the cytosol_4. MNXR109412_c4, encoded by HLX46_RS00205 or HLX46_RS01905 or HLX46_RS03685 or HLX46_RS03735 or HLX46_RS03775 or HLX46_RS11480 or HLX46_RS13215 or HLX46_RS13285.
- H2O + MNXM8 + MNXM754 => 2 MNXM1 + MNXM10 + MNXM982 in the cytosol_4. MNXR105208_c4, encoded by HLX46_RS03685.
- H2O + MNXM8 + MNXM434 => 2 MNXM1 + MNXM10 + MNXM1949 in the cytosol_4. MNXR110697_c4, encoded by HLX46_RS03775.
- MNXM8 + MNXM5666 => 2 MNXM1 + MNXM10 + MNXM3108 in the cytosol_4. MNXR110812_c4, encoded by HLX46_RS00205 or HLX46_RS01905 or HLX46_RS03685 or HLX46_RS03775 or HLX46_RS08810 or HLX46_RS13285.
- H2O + MNXM8 + MNXM1105983 => 4 MNXM1 + MNXM1104391 + MNXM10 + 2 MNXM39 in the cytosol_4. MNXR142626_c4, encoded by HLX46_RS12485.
- MNXM8 + MNXM1103553 => MNXM1 + MNXM5 + MNXM1103285 in the cytosol_4. MNXR188483_c4, encoded by HLX46_RS08060.
- MNXM8 + MNXM344 => MNXM1 + MNXM5 + MNXM436 in the cytosol_4. MNXR101885_c4, encoded by HLX46_RS08060.
- MNXM8 + MNXM360 => MNXM1 + MNXM5 + MNXM411 in the cytosol_4. MNXR101886_c4, encoded by HLX46_RS08060.
- MNXM8 + MNXM394 => MNXM1 + MNXM5 + MNXM152 in the cytosol_4. MNXR101887_c4, encoded by HLX46_RS08060.
- MNXM8 + MNXM741109 => MNXM13 + MNXM10 + MNXM404 in the cytosol_4. MNXR113436_c4, encoded by HLX46_RS11175 or HLX46_RS13135.
- MNXM8 + MNXM759 => MNXM13 + MNXM10 + MNXM1213 in the cytosol_4. MNXR109874_c4, encoded by HLX46_RS03495.
- H2O + MNXM8 + MNXM1107920 => 2 MNXM1 + MNXM10 + MNXM727084 in the cytosol_4. MNXR152688_c4, encoded by HLX46_RS13285.
- MNXM727084 => MNXM730306 in the cytosol_4. MNXR151152_c4, encoded by HLX46_RS09110.
- MNXM730306 => MNXM727084 in the cytosol_4. MNXR151152_c4_r, encoded by HLX46_RS09110.
- H2O + MNXM8 + MNXM1745 => 2 MNXM1 + MNXM10 + MNXM728089 in the cytosol_4. MNXR152949_c4, encoded by HLX46_RS08810 and HLX46_RS00205.
- MNXM3 + MNXM37 + MNXM71 => MNXM1 + MNXM11 + MNXM728294 + MNXM741207 in the cytosol_4. MNXR145063_c4, no gene assigned.
- H2O + MNXM3 + MNXM37 + MNXM6955 => 3 MNXM1 + MNXM11 + MNXM728294 + MNXM741173 + MNXM5574 in the cytosol_4. MNXR95107_c4, encoded by HLX46_RS07960.
- MNXM1408 => MNXM1397 in the cytosol_4. MNXR103169_c4_r, encoded by HLX46_RS13920.
- MNXM1397 => H2O + MNXM729422 in the cytosol_4. MNXR146119_c4_r, no gene assigned.
- MNXM1104453 + MNXM1993 => MNXM11 + MNXM6123 in the cytosol_4. MNXR190472_c4, encoded by HLX46_RS00125.
- MNXM1104453 + MNXM1156 => MNXM11 + MNXM3196 in the cytosol_4. MNXR190476_c4, encoded by HLX46_RS06140.
- MNXM1104453 + MNXM1413 => MNXM11 + MNXM6953 in the cytosol_4. MNXR111796_c4, encoded by HLX46_RS06140.
- MNXM1104453 + MNXM740930 => MNXM11 + MNXM5574 in the cytosol_4. MNXR146535_c4, encoded by HLX46_RS06140.
- MNXM1104453 + MNXM736126 => MNXM1 + MNXM11 + MNXM1103365 in the cytosol_4. MNXR152885_c4_r, encoded by HLX46_RS06605.
- MNXM3 + MNXM962 => MNXM1 + MNXM40333 + MNXM960 in the cytosol_4. MNXR100611_c4, encoded by HLX46_RS07195.
- MNXM3 + MNXM728662 => MNXM1 + MNXM728294 + MNXM727068 in the cytosol_4. MNXR145237_c4, encoded by HLX46_RS06165.
- MNXM3 + MNXM1102163 => 2 MNXM1 + MNXM40333 + MNXM77 + MNXM244 in the cytosol_4. MNXR188265_c4, encoded by HLX46_RS13845 and HLX46_RS13850.
- H2O + MNXM3 => MNXM1 + MNXM9 + MNXM40333 in the cytosol_4. MNXR153054_c4, encoded by HLX46_RS00225 or HLX46_RS03925.
- H2O + MNXM3 => MNXM1 + MNXM11 + MNXM728294 in the cytosol_4. MNXR145807_c4, encoded by HLX46_RS02360.
- MNXM3 + MNXM727604 => MNXM40333 + MNXM1108073 in the cytosol_4. MNXR191159_c4, encoded by HLX46_RS11985.
- H2O + MNXM1108073 => MNXM1 + MNXM9 + MNXM727604 in the cytosol_4. MNXR95410_c4, encoded by HLX46_RS10455.
- MNXM727604 => MNXM275 in the cytosol_4. MNXR102547_c4_r, encoded by HLX46_RS00830 or HLX46_RS00990 or HLX46_RS01510 or HLX46_RS06840 or HLX46_RS07505.
- MNXM275 => H2O + MNXM73 in the cytosol_4. MNXR97932_c4, encoded by HLX46_RS04500.
- H2O + MNXM73 => MNXM275 in the cytosol_4. MNXR97932_c4_r, encoded by HLX46_RS04500.
- MNXM275 => MNXM727604 in the cytosol_4. MNXR102547_c4, encoded by HLX46_RS00830 or HLX46_RS00990 or HLX46_RS01510 or HLX46_RS06840 or HLX46_RS07505.
- MNXM3 + MNXM734864 => MNXM1 + MNXM40333 + MNXM735771 in the cytosol_4. MNXR103050_c4, encoded by HLX46_RS04425.
- MNXM3 + MNXM548 => MNXM1 + MNXM40333 + MNXM366 in the cytosol_4. MNXR103357_c4, encoded by HLX46_RS05970.
- H2O + MNXM366 => MNXM9 + MNXM548 in the cytosol_4. MNXR100763_c4, no gene assigned.
- MNXM3 + MNXM419 => MNXM1 + MNXM40333 + MNXM454 in the cytosol_4. MNXR103362_c4, encoded by HLX46_RS05970.
- H2O + MNXM454 => MNXM9 + MNXM419 in the cytosol_4. MNXR102440_c4, no gene assigned.
- MNXM735438 + MNXM419 => MNXM732620 + MNXM311 in the cytosol_4. MNXR103363_c4, encoded by HLX46_RS01205.
- MNXM3 + MNXM741334 => H2O + MNXM286 + MNXM729076 in the cytosol_4. MNXR146338_c4, encoded by HLX46_RS02065.
- H2O + MNXM3 + MNXM1103553 + MNXM58 => MNXM11 + MNXM9 + MNXM1103086 + MNXM1103285 in the cytosol_4. MNXR189852_c4, encoded by HLX46_RS00245.
- MNXM741334 + MNXM1103086 => MNXM1 + MNXM728294 + MNXM726339 + MNXM729079 in the cytosol_4. MNXR153002_c4, encoded by HLX46_RS00255.
- MNXM3 + MNXM602 => MNXM1 + MNXM40333 + MNXM1265 in the cytosol_4. MNXR104379_c4, encoded by HLX46_RS12710.
- 2 H2O + MNXM3 + MNXM722719 => MNXM1 + MNXM9 + MNXM40333 + MNXM741173 in the cytosol_4. MNXR138674_c4, encoded by HLX46_RS06870.
- MNXM3 + MNXM735704 => MNXM40333 + MNXM729018 in the cytosol_4. MNXR146894_c4, encoded by HLX46_RS03445.
- H2O + MNXM729018 => MNXM1 + MNXM9 + MNXM735704 in the cytosol_4. MNXR147611_c4, no gene assigned.
- MNXM3 + MNXM729613 => MNXM1 + MNXM40333 + MNXM1107898 in the cytosol_4. MNXR106668_c4, no gene assigned.
- MNXM3 + MNXM90 => MNXM1 + MNXM40333 + MNXM229 in the cytosol_4. MNXR96702_c4, encoded by HLX46_RS13245.
- MNXM3 + MNXM1107945 => MNXM1 + MNXM40333 + MNXM1103932 in the cytosol_4. MNXR145948_c4, encoded by HLX46_RS07090.
- MNXM3 + MNXM3059 => MNXM1 + MNXM40333 + MNXM730898 in the cytosol_4. MNXR95866_c4, encoded by HLX46_RS04425.
- H2O + MNXM3 + MNXM1676 => MNXM1 + MNXM11 + MNXM9 + MNXM1104411 in the cytosol_4. MNXR188840_c4, encoded by HLX46_RS07710.
- MNXM3 + MNXM60 + MNXM1105983 => MNXM1 + MNXM9 + MNXM40333 + MNXM737371 in the cytosol_4. MNXR134814_c4, encoded by HLX46_RS11905.
- MNXM737371 => MNXM728322 in the cytosol_4. MNXR95645_c4_r, encoded by HLX46_RS11900.
- MNXM728322 => MNXM737371 in the cytosol_4. MNXR95645_c4, encoded by HLX46_RS11900.
- MNXM3 + MNXM739527 + MNXM90751 => MNXM1 + MNXM11 + MNXM728294 + MNXM741231 in the cytosol_4. MNXR153020_c4, encoded by HLX46_RS01815.
- MNXM3 + MNXM737787 + MNXM91028 => 2 MNXM1 + MNXM11 + MNXM728294 + MNXM741353 in the cytosol_4. MNXR146418_c4, encoded by HLX46_RS06890 or HLX46_RS13400.
- H2O + MNXM728062 => 2 MNXM1 + MNXM11 + MNXM1922 in the cytosol_4. MNXR145805_c4, encoded by HLX46_RS01880 or HLX46_RS08680 or HLX46_RS14310.
- H2O + MNXM1922 => MNXM9 + MNXM935 in the cytosol_4. MNXR102031_c4, encoded by HLX46_RS08215.
- H2O + MNXM728062 => MNXM1 + MNXM9 + MNXM2174 in the cytosol_4. MNXR145801_c4, no gene assigned.
- MNXM649 => MNXM23 + MNXM739945 in the cytosol_4. MNXR153443_c4, encoded by HLX46_RS10170.
- MNXM649 => MNXM23 + MNXM739946 in the cytosol_4. MNXR153444_c4, encoded by HLX46_RS10170.
- MNXM1103718 + MNXM90511 => MNXM1 + MNXM11 + MNXM736321 in the cytosol_4. MNXR153313_c4, encoded by HLX46_RS04000.
- MNXM1103718 + MNXM90510 => MNXM1 + MNXM11 + MNXM736318 in the cytosol_4. MNXR153309_c4, encoded by HLX46_RS04000.
- MNXM1103718 + MNXM90512 => MNXM1 + MNXM11 + MNXM736327 in the cytosol_4. MNXR153305_c4, encoded by HLX46_RS04000.
- MNXM731883 => MNXM77 + MNXM244 in the cytosol_4. MNXR151550_c4, no gene assigned.
- H2O + MNXM735438 + MNXM1108206 => MNXM729302 + MNXM732620 + MNXM46 in the cytosol_4. MNXR154806_c4, encoded by HLX46_RS10410.
- MNXM3 + MNXM1108206 + MNXM90752 => MNXM1 + MNXM11 + MNXM728294 + MNXM730168 in the cytosol_4. MNXR153042_c4, encoded by HLX46_RS06675.
- MNXM737787 => H2O + MNXM734499 in the cytosol_4. MNXR104344_c4, encoded by HLX46_RS06650 or HLX46_RS14225.
- H2O + MNXM734499 => MNXM729302 + MNXM23 in the cytosol_4. MNXR94778_c4, encoded by HLX46_RS06650 or HLX46_RS14225.
- H2O + MNXM734499 => MNXM737787 in the cytosol_4. MNXR104344_c4_r, encoded by HLX46_RS06650 or HLX46_RS14225.
- MNXM737787 + MNXM1103753 => H2O + MNXM29 + MNXM1103747 in the cytosol_4. MNXR112540_c4, encoded by HLX46_RS04420.
- MNXM337 => MNXM737312 in the cytosol_4. MNXR153200_c4, encoded by HLX46_RS08505.
- MNXM337 => MNXM799 in the cytosol_4. MNXR100784_c4, encoded by HLX46_RS11145.
- MNXM799 => MNXM337 in the cytosol_4. MNXR100784_c4_r, encoded by HLX46_RS11145.
- H2O + MNXM5266 => MNXM9 + MNXM1771 in the cytosol_4. MNXR102560_c4, no gene assigned.
- H2O + MNXM5271 => MNXM9 + MNXM2029 in the cytosol_4. MNXR102562_c4, no gene assigned.
- H2O + MNXM5269 => MNXM9 + MNXM731815 in the cytosol_4. MNXR102567_c4, no gene assigned.
- H2O + MNXM739997 => MNXM9 + MNXM737492 in the cytosol_4. MNXR145984_c4, no gene assigned.
- H2O + MNXM739994 => MNXM9 + MNXM739991 in the cytosol_4. MNXR145982_c4, no gene assigned.
- H2O + MNXM734941 => MNXM1 + MNXM66 + MNXM218 in the cytosol_4. MNXR145115_c4, encoded by HLX46_RS10420.
- MNXM5499 => MNXM735978 + MNXM6064 in the cytosol_4. MNXR112658_c4, encoded by HLX46_RS12575.
- MNXM735978 + MNXM6064 => MNXM5499 in the cytosol_4. MNXR112658_c4_r, encoded by HLX46_RS12575.
- MNXM735978 + MNXM738002 => MNXM5433 in the cytosol_4. MNXR110579_c4_r, encoded by HLX46_RS12575.
- MNXM5433 => MNXM735978 + MNXM738002 in the cytosol_4. MNXR110579_c4, encoded by HLX46_RS12575.
- MNXM735978 + MNXM732408 => MNXM2186 in the cytosol_4. MNXR149208_c4_r, encoded by HLX46_RS12575.
- MNXM2186 => MNXM735978 + MNXM732408 in the cytosol_4. MNXR149208_c4, encoded by HLX46_RS12575.
- MNXM735978 + MNXM732407 => MNXM735967 in the cytosol_4. MNXR149698_c4_r, encoded by HLX46_RS12575.
- MNXM735967 => MNXM735978 + MNXM732407 in the cytosol_4. MNXR149698_c4, encoded by HLX46_RS12575.
- MNXM735978 + MNXM734534 => MNXM12995 in the cytosol_4. MNXR112572_c4_r, encoded by HLX46_RS12575.
- MNXM12995 => MNXM735978 + MNXM734534 in the cytosol_4. MNXR112572_c4, encoded by HLX46_RS12575.
- MNXM232 + MNXM731834 => MNXM23 + MNXM191 in the cytosol_4. MNXR101039_c4, encoded by HLX46_RS08765 or HLX46_RS10195.
- H2O + MNXM448 => MNXM9 + MNXM1106022 in the cytosol_4. MNXR146581_c4, encoded by HLX46_RS11220.
- MNXM1106022 => MNXM1106000 in the cytosol_4. MNXR145720_c4, encoded by HLX46_RS01860.
- MNXM1106000 => MNXM1106022 in the cytosol_4. MNXR145720_c4_r, encoded by HLX46_RS01860.
- MNXM1106022 => MNXM1106002 in the cytosol_4. MNXR145722_c4_r, encoded by HLX46_RS01860.
- H2O + MNXM1106002 => 2 MNXM1105027 in the cytosol_4. MNXR192195_c4, encoded by HLX46_RS01860.
- MNXM1106002 => MNXM1106022 in the cytosol_4. MNXR145722_c4, encoded by HLX46_RS01860.
- H2O + MNXM448 => MNXM1137670 + MNXM1105858 in the cytosol_4. MNXR192042_c4, encoded by HLX46_RS01860.
- H2O + MNXM448 => MNXM1105856 + MNXM1105026 in the cytosol_4. MNXR173121_c4, encoded by HLX46_RS01860.
- MNXM418 + MNXM741486 => MNXM1 + MNXM26 + MNXM732923 in the cytosol_4. MNXR152862_c4, encoded by HLX46_RS05620.
- MNXM1334 + MNXM732923 => MNXM9 + MNXM731932 in the cytosol_4. MNXR102639_c4, encoded by HLX46_RS03340.
- H2O + MNXM731932 => MNXM729302 + MNXM23 + MNXM733066 in the cytosol_4. MNXR104316_c4, encoded by HLX46_RS01635 or HLX46_RS03340 or HLX46_RS11115.
- MNXM733156 + MNXM733066 => MNXM1103841 + MNXM1676 in the cytosol_4. MNXR112794_c4, encoded by HLX46_RS07475.
- MNXM1103841 + MNXM1676 => MNXM733156 + MNXM733066 in the cytosol_4. MNXR112794_c4_r, encoded by HLX46_RS07475.
- MNXM418 + MNXM722775 => 2 MNXM1 + MNXM26 + MNXM1106077 in the cytosol_4. MNXR192631_c4, encoded by HLX46_RS05620.
- MNXM741334 + MNXM1094289 + MNXM418 => MNXM1 + MNXM26 + MNXM726339 + MNXM738068 + MNXM729079 in the cytosol_4. MNXR152929_c4, encoded by HLX46_RS05620 or HLX46_RS11115.
- MNXM418 + MNXM741486 => MNXM1 + MNXM26 + MNXM732924 in the cytosol_4. MNXR152863_c4, encoded by HLX46_RS05620.
- H2O + MNXM3 + MNXM741486 => 2 MNXM1 + MNXM728294 + MNXM9 + MNXM1339 in the cytosol_4. MNXR146403_c4, encoded by HLX46_RS00740.
- H2O + MNXM397 => MNXM1 + MNXM11 + MNXM1107940 in the cytosol_4. MNXR192418_c4, encoded by HLX46_RS06995 or HLX46_RS09890 or HLX46_RS10070.
- H2O + MNXM1107940 => MNXM9 + MNXM730300 in the cytosol_4. MNXR151449_c4, encoded by HLX46_RS05160 or HLX46_RS09890.
- MNXM730300 => MNXM734590 + MNXM728662 in the cytosol_4. MNXR151400_c4, encoded by HLX46_RS06160.
- 3 H2O + MNXM397 => 2 MNXM1 + 3 MNXM9 + MNXM730301 in the cytosol_4. MNXR151843_c4, encoded by HLX46_RS00390 or HLX46_RS00405 or HLX46_RS11255.
- MNXM730301 => MNXM734590 + MNXM728662 in the cytosol_4. MNXR151401_c4, no gene assigned.
- MNXM4269 => MNXM1102965 in the cytosol_4. MNXR189060_c4_r, encoded by HLX46_RS06150.
- MNXM2290 => MNXM1104173 in the cytosol_4. MNXR96940_c4, encoded by HLX46_RS01230 or HLX46_RS01240.
- MNXM1104173 => MNXM2290 in the cytosol_4. MNXR96940_c4_r, encoded by HLX46_RS01230 or HLX46_RS01240.
- H2O + MNXM2290 => MNXM1 + MNXM1107981 + MNXM727276 in the cytosol_4. MNXR99130_c4, encoded by HLX46_RS09360.
- H2O + MNXM1104173 => MNXM1104726 in the cytosol_4. MNXR105373_c4_r, encoded by HLX46_RS01230 or HLX46_RS01240 or HLX46_RS11430.
- MNXM1104726 => H2O + MNXM1104173 in the cytosol_4. MNXR105373_c4, encoded by HLX46_RS01230 or HLX46_RS01240 or HLX46_RS11430.
- H2O + MNXM733470 => MNXM1 + MNXM727276 + MNXM3382 in the cytosol_4. MNXR157244_c4, encoded by HLX46_RS09360.
- MNXM1105936 + MNXM733470 => MNXM1105762 + MNXM732308 in the cytosol_4. MNXR105196_c4, no gene assigned.
- H2O + MNXM732308 => MNXM147789 in the cytosol_4. MNXR105198_c4_r, encoded by HLX46_RS01230 or HLX46_RS01240 or HLX46_RS11430.
- MNXM8 + MNXM147789 => MNXM1 + MNXM10 + MNXM147794 in the cytosol_4. MNXR100745_c4_r, encoded by HLX46_RS01225 or HLX46_RS06105.
- MNXM735438 + MNXM731896 => MNXM726702 in the cytosol_4. MNXR153133_c4, no gene assigned.
- H2O + MNXM726702 => 2 MNXM1 + MNXM39 + MNXM733877 in the cytosol_4. MNXR151415_c4, no gene assigned.
- H2O + MNXM733877 => MNXM1176 in the cytosol_4. MNXR126136_c4, encoded by HLX46_RS08785.
- MNXM1176 => MNXM23 + MNXM75 in the cytosol_4. MNXR100679_c4, no gene assigned.
- MNXM735438 + MNXM731896 => 2 MNXM1 + MNXM726950 in the cytosol_4. MNXR153137_c4, encoded by HLX46_RS12570.
- MNXM735438 + MNXM645 => MNXM1 + MNXM730492 in the cytosol_4. MNXR152601_c4, no gene assigned.
- MNXM735438 + MNXM162674 + MNXM282 => MNXM1 + H2O + MNXM1105927 + MNXM726339 + MNXM2212 in the cytosol_4. MNXR99492_c4, no gene assigned.
- MNXM738702 + 2 MNXM735438 + 2 MNXM1107902 => MNXM1 + MNXM5 + 2 MNXM732398 in the cytosol_4. MNXR192003_c4, encoded by HLX46_RS11245.
- MNXM735438 + 2 MNXM9868 => 2 MNXM1 + 2 MNXM107 + 2 MNXM398 in the cytosol_4. MNXR102013_c4, encoded by HLX46_RS02280 or HLX46_RS14430.
- MNXM735438 + 2 MNXM90 => 2 H2O + 2 MNXM457 in the cytosol_4. MNXR132746_c4, encoded by HLX46_RS01205 or HLX46_RS13445.
- H2O + MNXM735438 + MNXM457 => MNXM1 + MNXM732620 + MNXM289 in the cytosol_4. MNXR111779_c4, encoded by HLX46_RS01205 or HLX46_RS13445.
- H2O + MNXM457 + MNXM601 => MNXM1 + MNXM289 + MNXM765 in the cytosol_4. MNXR136758_c4, encoded by HLX46_RS01205 or HLX46_RS13445.
- MNXM735438 + MNXM731896 => 2 MNXM1 + MNXM726947 in the cytosol_4. MNXR153138_c4, encoded by HLX46_RS12570.
- MNXM735438 + MNXM90 => MNXM732620 + MNXM457 in the cytosol_4. MNXR106793_c4, encoded by HLX46_RS01205 or HLX46_RS13445.
- H2O + MNXM735438 + MNXM118 => MNXM729302 + MNXM732620 + MNXM422 in the cytosol_4. MNXR103334_c4, encoded by HLX46_RS12245.
- H2O + MNXM735438 + MNXM806 => MNXM729302 + MNXM732620 + MNXM518 in the cytosol_4. MNXR104952_c4, encoded by HLX46_RS00205 or HLX46_RS01235 or HLX46_RS01205 or HLX46_RS01470 or HLX46_RS01905 or HLX46_RS02135 or HLX46_RS03340 or HLX46_RS03370 or HLX46_RS03495 or HLX46_RS03685 or HLX46_RS03735 or HLX46_RS03775 or HLX46_RS04145 or HLX46_RS04150 or HLX46_RS04715 or HLX46_RS05200 or HLX46_RS05385 or HLX46_RS05620 or HLX46_RS05910 or HLX46_RS06110 or HLX46_RS08450 or HLX46_RS08810 or HLX46_RS08905 or HLX46_RS08920 or HLX46_RS11115 or HLX46_RS12495 or HLX46_RS12755 or HLX46_RS12930 or HLX46_RS13215 or HLX46_RS13285 or HLX46_RS14420 and HLX46_RS01115 and HLX46_RS05350 or HLX46_RS13910 and HLX46_RS07660 and HLX46_RS09090 and HLX46_RS11385 or HLX46_RS08355.
- H2O + MNXM735438 + MNXM603 => MNXM729302 + MNXM732620 + MNXM479 in the cytosol_4. MNXR104996_c4, encoded by HLX46_RS00205 or HLX46_RS01235 or HLX46_RS01205 or HLX46_RS01470 or HLX46_RS01905 or HLX46_RS02135 or HLX46_RS03340 or HLX46_RS03370 or HLX46_RS03495 or HLX46_RS03685 or HLX46_RS03735 or HLX46_RS03775 or HLX46_RS04145 or HLX46_RS04150 or HLX46_RS04715 or HLX46_RS05200 or HLX46_RS05385 or HLX46_RS05620 or HLX46_RS05910 or HLX46_RS06110 or HLX46_RS08450 or HLX46_RS08810 or HLX46_RS08905 or HLX46_RS08920 or HLX46_RS11115 or HLX46_RS12495 or HLX46_RS12755 or HLX46_RS12930 or HLX46_RS13215 or HLX46_RS13285 or HLX46_RS14420 and HLX46_RS01115 and HLX46_RS05350 or HLX46_RS13910 and HLX46_RS07660 and HLX46_RS09090 and HLX46_RS11385 or HLX46_RS08355.
- H2O + MNXM735438 + MNXM31869 => MNXM729302 + MNXM732620 + MNXM1633 in the cytosol_4. MNXR94988_c4, encoded by HLX46_RS00205 or HLX46_RS01235 or HLX46_RS01205 or HLX46_RS01470 or HLX46_RS01905 or HLX46_RS02135 or HLX46_RS03340 or HLX46_RS03370 or HLX46_RS03495 or HLX46_RS03685 or HLX46_RS03735 or HLX46_RS03775 or HLX46_RS04145 or HLX46_RS04150 or HLX46_RS04715 or HLX46_RS05200 or HLX46_RS05385 or HLX46_RS05620 or HLX46_RS05910 or HLX46_RS06110 or HLX46_RS08450 or HLX46_RS08810 or HLX46_RS08905 or HLX46_RS08920 or HLX46_RS11115 or HLX46_RS12495 or HLX46_RS12755 or HLX46_RS12930 or HLX46_RS13215 or HLX46_RS13285 or HLX46_RS14420 and HLX46_RS01115 and HLX46_RS05350 or HLX46_RS13910 and HLX46_RS07660 and HLX46_RS09090 and HLX46_RS11385 or HLX46_RS08355.
- 3 MNXM735438 + 2 MNXM734792 => 3 MNXM732620 + MNXM7176 in the cytosol_4. MNXR134324_c4, encoded by HLX46_RS12320.
- H2O + MNXM735438 + MNXM357 => MNXM729302 + MNXM732620 + MNXM1057 in the cytosol_4. MNXR95082_c4, encoded by HLX46_RS00205 or HLX46_RS01235 or HLX46_RS01205 or HLX46_RS01470 or HLX46_RS01905 or HLX46_RS02135 or HLX46_RS03340 or HLX46_RS03370 or HLX46_RS03495 or HLX46_RS03685 or HLX46_RS03735 or HLX46_RS03775 or HLX46_RS04145 or HLX46_RS04150 or HLX46_RS04715 or HLX46_RS05200 or HLX46_RS05385 or HLX46_RS05620 or HLX46_RS05910 or HLX46_RS06110 or HLX46_RS08450 or HLX46_RS08810 or HLX46_RS08905 or HLX46_RS08920 or HLX46_RS11115 or HLX46_RS12495 or HLX46_RS12755 or HLX46_RS12930 or HLX46_RS13215 or HLX46_RS13285 or HLX46_RS14420 and HLX46_RS01115 and HLX46_RS05350 or HLX46_RS13910 and HLX46_RS07660 and HLX46_RS09090 and HLX46_RS11385 or HLX46_RS08355.
- H2O + MNXM735438 + MNXM31772 => MNXM732620 + MNXM255 + MNXM1633 in the cytosol_4. MNXR107825_c4, encoded by HLX46_RS00205 or HLX46_RS01235 or HLX46_RS01205 or HLX46_RS01470 or HLX46_RS01905 or HLX46_RS02135 or HLX46_RS03340 or HLX46_RS03370 or HLX46_RS03495 or HLX46_RS03685 or HLX46_RS03735 or HLX46_RS03775 or HLX46_RS04145 or HLX46_RS04150 or HLX46_RS04715 or HLX46_RS05200 or HLX46_RS05385 or HLX46_RS05620 or HLX46_RS05910 or HLX46_RS06110 or HLX46_RS08450 or HLX46_RS08810 or HLX46_RS08905 or HLX46_RS08920 or HLX46_RS11115 or HLX46_RS12495 or HLX46_RS12755 or HLX46_RS12930 or HLX46_RS13215 or HLX46_RS13285 or HLX46_RS14420 and HLX46_RS01115 and HLX46_RS05350 or HLX46_RS13910 and HLX46_RS07660 and HLX46_RS09090 and HLX46_RS11385 or HLX46_RS08355.
- MNXM735438 + MNXM1105120 => MNXM732620 + MNXM731654 in the cytosol_4. MNXR139179_c4, encoded by HLX46_RS04145.
- MNXM735438 + MNXM670 => MNXM1 + H2O + MNXM1211 in the cytosol_4. MNXR108242_c4, encoded by HLX46_RS07660.
- MNXM735438 + MNXM2332 => 2 MNXM1 + MNXM2186 in the cytosol_4. MNXR108765_c4, encoded by HLX46_RS12570.
- H2O + MNXM735438 + MNXM205 => MNXM729302 + MNXM732620 + MNXM1401 in the cytosol_4. MNXR94989_c4, encoded by HLX46_RS00205 or HLX46_RS01235 or HLX46_RS01205 or HLX46_RS01470 or HLX46_RS01905 or HLX46_RS02135 or HLX46_RS03340 or HLX46_RS03370 or HLX46_RS03495 or HLX46_RS03685 or HLX46_RS03735 or HLX46_RS03775 or HLX46_RS04145 or HLX46_RS04150 or HLX46_RS04715 or HLX46_RS05200 or HLX46_RS05385 or HLX46_RS05620 or HLX46_RS05910 or HLX46_RS06110 or HLX46_RS08450 or HLX46_RS08810 or HLX46_RS08905 or HLX46_RS08920 or HLX46_RS11115 or HLX46_RS12495 or HLX46_RS12755 or HLX46_RS12930 or HLX46_RS13215 or HLX46_RS13285 or HLX46_RS14420 and HLX46_RS01115 and HLX46_RS05350 or HLX46_RS13910 and HLX46_RS07660 and HLX46_RS09090 and HLX46_RS11385 or HLX46_RS08355.
- H2O + MNXM735438 + MNXM733449 => MNXM729302 + MNXM732620 + MNXM5416 in the cytosol_4. MNXR101554_c4, encoded by HLX46_RS00205 or HLX46_RS01235 or HLX46_RS01205 or HLX46_RS01470 or HLX46_RS01905 or HLX46_RS02135 or HLX46_RS03340 or HLX46_RS03370 or HLX46_RS03495 or HLX46_RS03685 or HLX46_RS03735 or HLX46_RS03775 or HLX46_RS04145 or HLX46_RS04150 or HLX46_RS04715 or HLX46_RS05200 or HLX46_RS05385 or HLX46_RS05620 or HLX46_RS05910 or HLX46_RS06110 or HLX46_RS08450 or HLX46_RS08810 or HLX46_RS08905 or HLX46_RS08920 or HLX46_RS11115 or HLX46_RS12495 or HLX46_RS12755 or HLX46_RS12930 or HLX46_RS13215 or HLX46_RS13285 or HLX46_RS14420 and HLX46_RS01115 and HLX46_RS05350 or HLX46_RS13910 and HLX46_RS07660 and HLX46_RS09090 and HLX46_RS11385 or HLX46_RS08355.
- H2O + MNXM735438 + MNXM3848 => MNXM729302 + MNXM732620 + MNXM4183 in the cytosol_4. MNXR94931_c4, encoded by HLX46_RS00205 or HLX46_RS01235 or HLX46_RS01205 or HLX46_RS01470 or HLX46_RS01905 or HLX46_RS02135 or HLX46_RS03340 or HLX46_RS03370 or HLX46_RS03495 or HLX46_RS03685 or HLX46_RS03735 or HLX46_RS03775 or HLX46_RS04145 or HLX46_RS04150 or HLX46_RS04715 or HLX46_RS05200 or HLX46_RS05385 or HLX46_RS05620 or HLX46_RS05910 or HLX46_RS06110 or HLX46_RS08450 or HLX46_RS08810 or HLX46_RS08905 or HLX46_RS08920 or HLX46_RS11115 or HLX46_RS12495 or HLX46_RS12755 or HLX46_RS12930 or HLX46_RS13215 or HLX46_RS13285 or HLX46_RS14420 and HLX46_RS01115 and HLX46_RS05350 or HLX46_RS13910 and HLX46_RS07660 and HLX46_RS09090 and HLX46_RS11385 or HLX46_RS08355.
- H2O + MNXM735438 + MNXM734923 => MNXM729302 + MNXM732620 + MNXM730543 in the cytosol_4. MNXR101405_c4, encoded by HLX46_RS00205 or HLX46_RS01235 or HLX46_RS01205 or HLX46_RS01470 or HLX46_RS01905 or HLX46_RS02135 or HLX46_RS03340 or HLX46_RS03370 or HLX46_RS03495 or HLX46_RS03685 or HLX46_RS03735 or HLX46_RS03775 or HLX46_RS04145 or HLX46_RS04150 or HLX46_RS04715 or HLX46_RS05200 or HLX46_RS05385 or HLX46_RS05620 or HLX46_RS05910 or HLX46_RS06110 or HLX46_RS08450 or HLX46_RS08810 or HLX46_RS08905 or HLX46_RS08920 or HLX46_RS11115 or HLX46_RS12495 or HLX46_RS12755 or HLX46_RS12930 or HLX46_RS13215 or HLX46_RS13285 or HLX46_RS14420 and HLX46_RS01115 and HLX46_RS05350 or HLX46_RS13910 and HLX46_RS07660 and HLX46_RS09090 and HLX46_RS11385 or HLX46_RS08355.
- H2O + MNXM735438 + MNXM734904 => MNXM732620 + MNXM255 + MNXM730543 in the cytosol_4. MNXR109199_c4, encoded by HLX46_RS00205 or HLX46_RS01235 or HLX46_RS01205 or HLX46_RS01470 or HLX46_RS01905 or HLX46_RS02135 or HLX46_RS03340 or HLX46_RS03370 or HLX46_RS03495 or HLX46_RS03685 or HLX46_RS03735 or HLX46_RS03775 or HLX46_RS04145 or HLX46_RS04150 or HLX46_RS04715 or HLX46_RS05200 or HLX46_RS05385 or HLX46_RS05620 or HLX46_RS05910 or HLX46_RS06110 or HLX46_RS08450 or HLX46_RS08810 or HLX46_RS08905 or HLX46_RS08920 or HLX46_RS11115 or HLX46_RS12495 or HLX46_RS12755 or HLX46_RS12930 or HLX46_RS13215 or HLX46_RS13285 or HLX46_RS14420 and HLX46_RS01115 and HLX46_RS05350 or HLX46_RS13910 and HLX46_RS07660 and HLX46_RS09090 and HLX46_RS11385 or HLX46_RS08355.
- MNXM735438 + MNXM36534 => MNXM729302 + MNXM732620 + MNXM9073 in the cytosol_4. MNXR94907_c4, encoded by HLX46_RS00205 or HLX46_RS01235 or HLX46_RS01205 or HLX46_RS01470 or HLX46_RS01905 or HLX46_RS02135 or HLX46_RS03340 or HLX46_RS03370 or HLX46_RS03495 or HLX46_RS03685 or HLX46_RS03735 or HLX46_RS03775 or HLX46_RS04145 or HLX46_RS04150 or HLX46_RS04715 or HLX46_RS05200 or HLX46_RS05385 or HLX46_RS05620 or HLX46_RS05910 or HLX46_RS06110 or HLX46_RS08450 or HLX46_RS08810 or HLX46_RS08905 or HLX46_RS08920 or HLX46_RS11115 or HLX46_RS12495 or HLX46_RS12755 or HLX46_RS12930 or HLX46_RS13215 or HLX46_RS13285 or HLX46_RS14420 and HLX46_RS01115 and HLX46_RS05350 or HLX46_RS13910 and HLX46_RS07660 and HLX46_RS09090 and HLX46_RS11385 or HLX46_RS08355.
- MNXM735438 + MNXM3508 => MNXM729302 + MNXM732620 + MNXM9072 in the cytosol_4. MNXR95086_c4, encoded by HLX46_RS00205 or HLX46_RS01235 or HLX46_RS01205 or HLX46_RS01470 or HLX46_RS01905 or HLX46_RS02135 or HLX46_RS03340 or HLX46_RS03370 or HLX46_RS03495 or HLX46_RS03685 or HLX46_RS03735 or HLX46_RS03775 or HLX46_RS04145 or HLX46_RS04150 or HLX46_RS04715 or HLX46_RS05200 or HLX46_RS05385 or HLX46_RS05620 or HLX46_RS05910 or HLX46_RS06110 or HLX46_RS08450 or HLX46_RS08810 or HLX46_RS08905 or HLX46_RS08920 or HLX46_RS11115 or HLX46_RS12495 or HLX46_RS12755 or HLX46_RS12930 or HLX46_RS13215 or HLX46_RS13285 or HLX46_RS14420 and HLX46_RS01115 and HLX46_RS05350 or HLX46_RS13910 and HLX46_RS07660 and HLX46_RS09090 and HLX46_RS11385 or HLX46_RS08355.
- MNXM735438 + MNXM961 => 2 MNXM1 + MNXM4989 in the cytosol_4. MNXR109463_c4, encoded by HLX46_RS12570.
- MNXM735438 + MNXM4980 => 2 MNXM1 + MNXM5433 in the cytosol_4. MNXR110578_c4, encoded by HLX46_RS12570.
- MNXM735438 + MNXM2934 => 2 MNXM1 + MNXM735967 in the cytosol_4. MNXR110583_c4, encoded by HLX46_RS12570.
- MNXM3 + MNXM735438 + MNXM3700 => 2 MNXM1 + MNXM11 + MNXM728294 + MNXM13 + MNXM735575 + MNXM162292 in the cytosol_4. MNXR148523_c4, encoded by HLX46_RS01675.